# De Novo Triacylglycerol Biosynthesis TG(14:1(9Z)/22:4(7Z,10Z,13Z,16Z)/22:1(13Z)) (SMP0154322)

Organism: Bos taurus
Category: Metabolite Pathway / Metabolic
Propagated by homology from SMP0021026

## Description
A triglyceride (TG, triacylglycerol, TAG, or triacylglyceride) is an ester derived from glycerol and three fatty acids. Triglycerides are the main constituents of body fat in humans and other animals, as well as vegetable fat. They are also present in the blood to enable the bidirectional transference of adipose fat and blood glucose from the liver, and are a major component of human skin oils. (Wikipedia) De novo biosynthesis of triglycerides is also known as the phosphatidic acid pathway, and it is mainly associated with the liver and adipose tissue. All membrane-localized enzymes are coloured dark green in the image. First, dihydroxyacetone phosphate (or glycerone phosphate) from glycolysis is used by the cytosolic enzyme glycerol-3-phosphate dehydrogenase [NAD(+)] to synthesize sn-glycerol 3-phosphate. Second, the mitochondrial outer membrane enzyme glycerol-3-phosphate acyltransferase esterifies an acyl-group to the sn-1 position of sn-glycerol 3-phosphate to form 1-acyl-sn-glycerol 3-phosphate (lysophosphatidic acid or LPA). The next three steps are localized to the endoplasmic reticulum membrane. The enzyme 1-acyl-sn-glycerol-3-phosphate acyltransferase converts LPA into phosphatidic acid (1,2-diacyl-sn-glycerol 3-phosphate) by esterifying an acyl-group to the sn-2 position of the glycerol backbone. Next, magnesium-dependent phosphatidate phosphatase catalyzes the conversion of phosphatidic acid into diacylglycerol. Last, the enzyme diacylglycerol O-acyltransferase synthesizes triacylglycerol from diacylglycerol and a fatty acyl-CoA.

## Proteins
Glycerol-3-phosphate dehydrogenase [NAD(+)], cytoplasmic (GPD1, Q5EA88)

## Metabolites
Adrenoyl-CoA; Coenzyme A; DG(14:1(9Z)/22:4(7Z,10Z,13Z,16Z)/0:0); Dihydroxyacetone phosphate; Erucoyl-CoA; Glycerol 3-phosphate; Hydrogen Ion; LysoPA(14:1(9Z)/0:0); Myristoleoyl-CoA; NAD; NADH; PA(14:1(9Z)/22:4(7Z,10Z,13Z,16Z)); Phosphate; TG(14:1(9Z)/22:4(7Z,10Z,13Z,16Z)/22:1(13Z)); Water

## Reactions among these elements
1. Dihydroxyacetone phosphate + NADH => Glycerol 3-phosphate + NAD; catalysed by Glycerol-3-phosphate dehydrogenase [NAD(+)], cytoplasmic (GPD1)
2. Myristoleoyl-CoA + Glycerol 3-phosphate => Coenzyme A + LysoPA(14:1(9Z)/0:0); catalysed by Glycerol-3-phosphate acyltransferase (GNPAT)
3. LysoPA(14:1(9Z)/0:0) + Adrenoyl-CoA => Coenzyme A + PA(14:1(9Z)/22:4(7Z,10Z,13Z,16Z)); catalysed by 1-Acyl-sn-glycerol-3-phosphate acyltransferase (AGPAT1)
4. PA(14:1(9Z)/22:4(7Z,10Z,13Z,16Z)) + Water => DG(14:1(9Z)/22:4(7Z,10Z,13Z,16Z)/0:0) + Phosphate; catalysed by Phosphatidate phosphatase
5. DG(14:1(9Z)/22:4(7Z,10Z,13Z,16Z)/0:0) + Erucoyl-CoA => TG(14:1(9Z)/22:4(7Z,10Z,13Z,16Z)/22:1(13Z)) + Coenzyme A; catalysed by Diacylglycerol O-acyltransferase

## References
PMID 16305752, PMID 16276094, PMID 11860120, PMID 19393038, PMID 11827942, PMID 12077321